Phosphotransferase system (PTS) - Pseudomonas simiae PICF7
KEGG pathway pff02060
Organism: Pseudomonas simiae PICF7 (Prokaryotes > Bacteria > other Gammaproteobacteria > Pseudomonas)
The steps and any description are KEGG's general ones. This genome's genes are matched to them by orthology.
Only part of this genome's gene assignments is listed here.
Class: Environmental Information Processing > Membrane transport

## Interactions and regulation (reference wiring, genes placed by orthology)
- Key: -> activation, -| inhibition, => induced expression, =| repressed expression, --- binding, -+- dissociation, ..> indirect effect, -/- lost interaction, ... state change.
- PFLUOLIPICF704265 [fruK] is linked to beta-D-Fructose 1,6-bisphosphate (relation type not given)

## Genes
- PFLUOLIPICF704265: 1-phosphofructokinase [K00882; EC 2.7.1.56]
- PFLUOLIPICF704260: PTS fructose transporter subunit IIBC [K02770; EC 2.7.1.202]
